Path2Models BMID000000142540: Lysine degradation
Organism: Mycobacterium tuberculosis str. Beijing/NITR203
5 reactions and 34 genes.
The model assigns no subsystems; reactions are grouped by the KEGG pathway of their KEGG reaction, so a group may be only a fragment of its pathway. Arrows are two-way because the pipeline did not curate directions.

reaction | equation | compartment | EC | gene rule | PMID
(S)-3-Hydroxybutanoyl-CoA:NAD+ oxidoreductase | H(+) + NADH(2-) + acetoacetyl-CoA(4-) ⇌ (S)-3-hydroxybutanoyl-CoA(4-) + NAD(+) | intracellular | 1.1.1.157, 1.1.1.211, 1.1.1.35 | J112_04625 or J112_02490 or J112_09150 | -
(S)-3-Hydroxybutanoyl-CoA hydro-lyase | H2O + crotonoyl-CoA(4-) ⇌ (S)-3-hydroxybutanoyl-CoA(4-) | intracellular | 4.2.1.-, 4.2.1.116, 4.2.1.17, 4.2.1.55 | J112_01210 or J112_02425 or J112_03380 or J112_03605 or J112_03615 or J112_04625 or J112_04880 or J112_05245 or J112_05780 or J112_05785 or J112_06155 or J112_06160 or J112_07905 or J112_10310 or J112_13330 or J112_14360 or J112_15165 or J112_16280 or J112_18930 or J112_19110 or J112_20290 | -
Acetyl-CoA:acetyl-CoA C-acetyltransferase | CoA + acetoacetyl-CoA(4-) ⇌ 2 acetyl-CoA(4-) | intracellular | 2.3.1.16, 2.3.1.9 | J112_01320 or J112_04935 or J112_05800 or J112_06125 or J112_07130 or J112_09950 or J112_18965 or J112_19090 or J112_19145 | -
Glutaryl-CoA:(acceptor) 2,3-oxidoreductase (decarboxylating) | CO(2) + crotonoyl-CoA(4-) + a reduced electron-transfer flavoprotein ⇌ Electron-transferring flavoprotein + glutaryl-CoA(5-) | intracellular | 1.3.8.6, 1.3.99.7 | J112_02135 | -
Glutaryl-CoA:dihydrolipoamide S-succinyltransferase | dihydrolipoylprotein + glutaryl-CoA(5-) ⇌ CoA + [Dihydrolipoyllysine-residue succinyltransferase] S-glutaryldihydrolipoyllysine | intracellular | 2.3.1.61 | J112_11875 | -

Genes: J112_04625, J112_02490, J112_09150, J112_01210, J112_02425, J112_03380, J112_03605, J112_03615, J112_04880, J112_05245, J112_05780, J112_05785, J112_06155, J112_06160, J112_07905, J112_10310, J112_13330, J112_14360, J112_15165, J112_16280, J112_18930, J112_19110, J112_20290, J112_01320, J112_04935, J112_05800, J112_06125, J112_07130, J112_09950, J112_18965, J112_19090, J112_19145, J112_02135, J112_11875